Path2Models BMID000000142551: genome-scale metabolic model of Escherichia coli O104:H4 (strain 2009EL-2050)
Generated automatically from KEGG and MetaCyc with the SuBliMinaL Toolbox for the Path2Models project (PMID 24180668). The file also holds 1198 placeholder transport steps without genes, one for each metabolite, which are not listed.

The model has 1310 reactions, 2339 metabolites and 898 genes. Metabolites by compartment: intracellular 1154, extracellular 1152, biomass 33.
The model assigns no subsystems; reactions are grouped by the KEGG pathway of their KEGG reaction, so a group may be only a fragment of its pathway. Arrows are two-way because the pipeline did not curate directions.

Subsystems (reactions, genes):
- Purine metabolism: 107, 93
- Pyrimidine metabolism: 85, 67
- Arginine and proline metabolism: 52, 42
- Amino sugar and nucleotide sugar metabolism: 50, 49
- Glycolysis / Gluconeogenesis: 45, 60
- Fatty acid biosynthesis: 43, 14
- Pyruvate metabolism: 42, 61
- Starch and sucrose metabolism: 35, 37
- Galactose metabolism: 35, 34
- Glyoxylate and dicarboxylate metabolism: 35, 49
- Glycine, serine and threonine metabolism: 34, 36
- Fatty acid degradation: 34, 14
- Cysteine and methionine metabolism: 34, 26
- Alanine, aspartate and glutamate metabolism: 33, 35
- Phenylalanine, tyrosine and tryptophan biosynthesis: 33, 20
- Phenylalanine metabolism: 32, 34
- Fructose and mannose metabolism: 31, 37
- Glycerophospholipid metabolism: 30, 28
- Porphyrin and chlorophyll metabolism: 30, 25
- Pentose phosphate pathway: 29, 32
- Carbon fixation pathways in prokaryotes: 28, 66
- Ubiquinone and other terpenoid-quinone biosynthesis: 28, 21
- Methane metabolism: 27, 49
- Pentose and glucuronate interconversions: 27, 28
- Folate biosynthesis: 27, 23
- Citrate cycle (TCA cycle): 25, 40
- Fatty acid elongation: 25, 10
- One carbon pool by folate: 24, 16
- Valine, leucine and isoleucine biosynthesis: 24, 17
- Aminoacyl-tRNA biosynthesis: 23, 26
- Reactions with no subsystem: 21, 56
- Pantothenate and CoA biosynthesis: 21, 25
- Lipopolysaccharide biosynthesis: 21, 17
- Carbon fixation in photosynthetic organisms: 20, 22
- Propanoate metabolism: 20, 29
- Valine, leucine and isoleucine degradation: 19, 15
- Glutathione metabolism: 19, 18
- Nitrogen metabolism: 19, 27
- Nicotinate and nicotinamide metabolism: 19, 17
- Butanoate metabolism: 18, 36
- Biotin metabolism: 18, 15
- Vitamin B6 metabolism: 17, 9
- Terpenoid backbone biosynthesis: 16, 12
- Lysine biosynthesis: 15, 15
- Ascorbate and aldarate metabolism: 14, 21
- Sulfur metabolism: 14, 13
- Peptidoglycan biosynthesis: 14, 11
- Selenocompound metabolism: 13, 17
- Thiamine metabolism: 13, 11
- Glycerolipid metabolism: 12, 13
- Riboflavin metabolism: 12, 10
- Biosynthesis of unsaturated fatty acids: 10, 11
- Lysine degradation: 10, 12
- Cyanoamino acid metabolism: 10, 8
- Histidine metabolism: 10, 8
- Benzoate degradation: 9, 15
- beta-Alanine metabolism: 9, 13
- Tyrosine metabolism: 8, 8
- Dioxin degradation: 8, 8
- Chlorocyclohexane and chlorobenzene degradation: 8, 4
- Taurine and hypotaurine metabolism: 8, 11
- D-Glutamine and D-glutamate metabolism: 7, 9
- Xylene degradation: 7, 8
- Tryptophan metabolism: 6, 9
- Phosphonate and phosphinate metabolism: 6, 9
- Lipoic acid metabolism: 6, 3
- Inositol phosphate metabolism: 5, 3
- Aminobenzoate degradation: 5, 9
- C5-Branched dibasic acid metabolism: 5, 11
- Streptomycin biosynthesis: 5, 5
- alpha-Linolenic acid metabolism: 5, 2
- Biosynthesis of siderophore group nonribosomal peptides: 4, 5
- Geraniol degradation: 4, 4
- Tropane, piperidine and pyridine alkaloid biosynthesis: 4, 3
- Ether lipid metabolism: 4, 1
- Arachidonic acid metabolism: 4, 3
- Toluene degradation: 4, 5
- Chloroalkane and chloroalkene degradation: 4, 6
- Nitrotoluene degradation: 4, 7
- Phenylpropanoid biosynthesis: 4, 2
- Glucosinolate biosynthesis: 3, 3
- Isoquinoline alkaloid biosynthesis: 3, 3
- Butirosin and neomycin biosynthesis: 3, 3
- Sphingolipid metabolism: 3, 2
- Novobiocin biosynthesis: 2, 3
- Caprolactam degradation: 2, 4
- Fluorobenzoate degradation: 2, 2
- D-Alanine metabolism: 2, 4
- Polyketide sugar unit biosynthesis: 2, 2
- Naphthalene degradation: 2, 4
- Ethylbenzene degradation: 2, 3
- Limonene and pinene degradation: 2, 3
- Retinol metabolism: 2, 2
- Synthesis and degradation of ketone bodies: 1, 1
- Styrene degradation: 1, 1
- Benzoxazinoid biosynthesis: 1, 1
- Biosynthesis of vancomycin group antibiotics: 1, 1
- Tetracycline biosynthesis: 1, 4
- Aflatoxin biosynthesis: 1, 4
- Biosynthesis of type II polyketide products: 1, 2
- Linoleic acid metabolism: 1, 1
- Zeatin biosynthesis: 1, 1
- Glycosaminoglycan degradation: 1, 1
- Penicillin and cephalosporin biosynthesis: 1, 2
- Biosynthesis of ansamycins: 1, 2

Biomass reaction BIOMASS_REACTION: glycine + L-tyrosine zwitterion + L-aspartate(1-) + L-lysinium(1+) + L-threonine zwitterion + L-isoleucine zwitterion + L-leucine zwitterion + L-valine zwitterion + L-argininium(1+) + L-asparagine zwitterion + glutamate(1-) + L-glutamine zwitterion + L-proline + L-histidine zwitterion + L-alanine zwitterion + L-serine + L-cysteine zwitterion + L-methionine zwitterion + L-phenylalanine + L-tryptophan zwitterion + AMP + GMP(3-) + CMP + UMP(2-) + dAMP + dGMP(2-) + dCMP(2-) + dTMP + glycogen + ATP => ADP + phosphate + biomass